model_synecho (BioSystemsUM/biomeneco): Amino sugar and nucleotide sugar metabolism
Organism: an organism or community that the file does not name
28 reactions and 32 genes.

- beta-D-Fructose + ATP ⇌ ADP + H+ + beta-D-Fructose 6-phosphate in the cytoplasmic. ATP + beta-D-Fructose <=> ADP + beta-D-Fructose 6-phosphate (EC 2.7.1.1, 2.7.1.4), encoded by WP_010872191.1. KEGG R03920.
- L-Glutamine + beta-D-Fructose 6-phosphate ⇌ D-Glucosamine 6-phosphate + L-Glutamate in the cytoplasmic. beta-D-Fructose 6-phosphate + L-Glutamine <=> D-Glucosamine 6-phosphate + L-Glutamate (EC 2.6.1.16), encoded by WP_010871357.1. KEGG R00768.
- L-Glutamate + UDP-2-acetamido-2-deoxy-alpha-D-ribo-hex-3-uluronate ⇌ UDP-2-acetamido-3-amino-2,3-dideoxy-alpha-D-glucuronate + 2-Oxoglutarate + H+ in the cytoplasmic. UDP-2-acetamido-2-deoxy-alpha-D-ribo-hex-3-uluronate + L-Glutamate <=> UDP-2-acetamido-3-amino-2,3-dideoxy-alpha-D-glucuronate + 2-Oxoglutarate (EC 2.6.1.98), encoded by WP_010874267.1. KEGG R10141.
- GDP-4-amino-4,6-dideoxy-alpha-D-mannose + 2-Oxoglutarate ⇌ GDP-4-dehydro-6-deoxy-D-mannose + L-Glutamate + H+ in the cytoplasmic. GDP-4-amino-4,6-dideoxy-alpha-D-mannose + 2-Oxoglutarate <=> GDP-4-dehydro-6-deoxy-D-mannose + L-Glutamate (EC 2.6.1.102), encoded by WP_010872675.1 or WP_010871539.1. KEGG R10460.
- NADP+ + GDP-L-fucose ⇌ NADPH + GDP-4-dehydro-6-deoxy-D-mannose + H+ in the cytoplasmic. GDP-L-fucose + NADP+ <=> GDP-4-dehydro-6-deoxy-D-mannose + NADPH + H+ (EC 1.1.1.271), encoded by WP_010871212.1. KEGG R05692.
- alpha-D-Glucosamine 1-phosphate ⇌ D-Glucosamine 6-phosphate + H+ in the cytoplasmic. alpha-D-Glucosamine 1-phosphate <=> D-Glucosamine 6-phosphate (EC 5.4.2.10), encoded by WP_010872725.1 or WP_010872323.1. KEGG R02060.
- alpha-D-Glucose 6-phosphate ⇌ beta-D-Fructose 6-phosphate in the cytoplasmic. alpha-D-Glucose 6-phosphate <=> beta-D-Fructose 6-phosphate (EC 5.3.1.9), encoded by WP_010872791.1. KEGG R02740.
- UDP-N-acetyl-alpha-D-glucosamine + H2O ⇌ UDP + N-Acetyl-D-mannosamine + H+ in the cytoplasmic. UDP-N-acetyl-alpha-D-glucosamine + H2O <=> N-Acetyl-D-mannosamine + UDP (EC 3.2.1.183, 5.1.3.14), encoded by WP_010873854.1. KEGG R00414.
- N-Acetyl-D-glucosamine ⇌ N-Acetyl-D-mannosamine in the cytoplasmic. N-Acetyl-D-glucosamine <=> N-Acetyl-D-mannosamine (EC 5.1.3.8), encoded by WP_010872833.1. KEGG R01207.
- alpha-D-Glucose + ATP ⇌ ADP + alpha-D-Glucose 6-phosphate + H+ in the cytoplasmic. ATP + alpha-D-Glucose <=> ADP + alpha-D-Glucose 6-phosphate (EC 2.7.1.1, 2.7.1.2), encoded by WP_010873839.1 or WP_010873261.1. KEGG R01786.
- D-Glucose 1-phosphate ⇌ alpha-D-Glucose 6-phosphate in the cytoplasmic. D-Glucose 1-phosphate <=> alpha-D-Glucose 6-phosphate (EC 5.4.2.2, 5.4.2.5), encoded by WP_041426079.1 or WP_010874179.1. KEGG R00959.
- UDP-N-acetyl-alpha-D-glucosamine ⇌ UDP-N-acetyl-D-mannosamine in the cytoplasmic. UDP-N-acetyl-alpha-D-glucosamine <=> UDP-N-acetyl-D-mannosamine (EC 5.1.3.14), encoded by WP_010873854.1. KEGG R00420.
- Phosphoenolpyruvate + UDP-N-acetyl-alpha-D-glucosamine → Orthophosphate + UDP-N-acetyl-3-(1-carboxyvinyl)-D-glucosamine in the cytoplasmic. UDP-N-acetyl-alpha-D-glucosamine + Phosphoenolpyruvate => Orthophosphate + UDP-N-acetyl-3-(1-carboxyvinyl)-D-glucosamine (EC 2.5.1.7), encoded by WP_010873426.1. KEGG R00660.
- NADP+ + UDP-N-acetylmuramate ⇌ NADPH + UDP-N-acetyl-3-(1-carboxyvinyl)-D-glucosamine + H+ in the cytoplasmic. UDP-N-acetylmuramate + NADP+ <=> UDP-N-acetyl-3-(1-carboxyvinyl)-D-glucosamine + NADPH + H+ (EC 1.3.1.98), encoded by WP_010874117.1. KEGG R03192.
- UDP-N-acetylmuramate + NAD+ ⇌ NADH + UDP-N-acetyl-3-(1-carboxyvinyl)-D-glucosamine + H+ in the cytoplasmic. UDP-N-acetylmuramate + NAD+ <=> UDP-N-acetyl-3-(1-carboxyvinyl)-D-glucosamine + NADH + H+ (EC 1.3.1.98), encoded by WP_010874117.1. KEGG R03191.
- ATP + 1,6-Anhydro-N-acetyl-beta-muramate + H2O → ADP + N-Acetylmuramic acid 6-phosphate + H+ in the cytoplasmic. ATP + H2O + 1,6-Anhydro-N-acetyl-beta-muramate => ADP + H+ + N-Acetylmuramic acid 6-phosphate (EC 2.7.1.170), encoded by WP_010874305.1. KEGG R12755.
- N-Acetylmuramic acid 6-phosphate + H2O → N-Acetyl-D-glucosamine 6-phosphate + (R)-Lactate in the cytoplasmic. H2O + N-Acetylmuramic acid 6-phosphate => N-Acetyl-D-glucosamine 6-phosphate + (R)-Lactate (EC 4.2.1.126), encoded by WP_010872255.1. KEGG R08555.
- Sulfite + UDP-glucose ⇌ H2O + UDP-6-sulfoquinovose in the cytoplasmic. UDP-glucose + Sulfite <=> UDP-6-sulfoquinovose + H2O (EC 3.13.1.1), encoded by WP_010871783.1. KEGG R05775.
- D-Glucose 1-phosphate + ATP + H+ → Diphosphate + ADP-glucose in the cytoplasmic. ATP + D-Glucose 1-phosphate => Diphosphate + ADP-glucose (EC 2.7.7.27), encoded by WP_020861884.1. KEGG R00948.
- D-Mannose 6-phosphate ⇌ D-Mannose 1-phosphate in the cytoplasmic. D-Mannose 6-phosphate <=> D-Mannose 1-phosphate (EC 5.4.2.8), encoded by WP_010874179.1. KEGG R01818.
- D-Mannose 1-phosphate + GDP + H+ ⇌ GDP-mannose + Orthophosphate in the cytoplasmic. GDP + D-Mannose 1-phosphate <=> Orthophosphate + GDP-mannose (EC 2.7.7.13), encoded by WP_014407111.1 or WP_010872999.1. KEGG R00883.
- GDP-mannose → GDP-4-dehydro-6-deoxy-D-mannose + H2O in the cytoplasmic. GDP-mannose => GDP-4-dehydro-6-deoxy-D-mannose + H2O (EC 4.2.1.47), encoded by WP_010871213.1 or WP_010871554.1. KEGG R00888.
- H2O + Chitobiose ⇌ 2 N-Acetyl-D-glucosamine in the cytoplasmic. Chitobiose + H2O <=> 2 N-Acetyl-D-glucosamine (EC 3.2.1.52), encoded by WP_010873055.1. KEGG R00022.
- CTP + D-Glucose 1-phosphate + H+ ⇌ Diphosphate + CDP-glucose in the cytoplasmic. CTP + D-Glucose 1-phosphate <=> Diphosphate + CDP-glucose (EC 2.7.7.33), encoded by WP_010871531.1. KEGG R00956.
- 2 NAD+ + H2O + UDP-glucose ⇌ UDP-glucuronate + 2 NADH + 3 H+ in the cytoplasmic. H2O + 2 NAD+ + UDP-glucose <=> 2 NADH + 3 H+ + UDP-glucuronate (EC 1.1.1.22), encoded by WP_010871479.1. KEGG R00286.
- UDP-glucuronate + H+ → CO2 + UDP-D-xylose in the cytoplasmic. UDP-glucuronate => UDP-D-xylose + CO2 (EC 4.1.1.35), encoded by WP_014407106.1. KEGG R01384.
- UDP-glucose ⇌ UDP-alpha-D-galactose in the cytoplasmic. UDP-glucose <=> UDP-alpha-D-galactose (EC 5.1.3.2), encoded by WP_010871561.1 or WP_010871549.1 or WP_010872578.1. KEGG R00291.
- UDP-N-acetyl-alpha-D-glucosamine ⇌ UDP-N-acetyl-D-galactosamine in the cytoplasmic. UDP-N-acetyl-alpha-D-glucosamine <=> UDP-N-acetyl-D-galactosamine (EC 5.1.3.2, 5.1.3.7), encoded by WP_010872578.1 or WP_010871561.1 or WP_010871549.1. KEGG R00418.